# Cardiolipin Biosynthesis CL(i-13:0/i-14:0/a-17:0/i-19:0)[rac] (SMP0503764)

Organism: Mus musculus
Category: Metabolite Pathway / Metabolic

## Reactions among these elements
1. Dihydroxyacetone phosphate + NADH => Glycerol 3-phosphate + NAD; catalysed by Glycerol-3-phosphate dehydrogenase [NAD(+)], cytoplasmic (Gpd1)
2. Isotridecanoyl-CoA + Glycerol 3-phosphate => Coenzyme A + LysoPA(i-13:0/0:0); catalysed by Glycerol-3-phosphate acyltransferase
3. LysoPA(i-13:0/0:0) + Isotetradecanoyl-CoA => PA(i-13:0/i-14:0) + Coenzyme A; catalysed by 1-Acyl-sn-glycerol-3-phosphate acyltransferase epsilon
4. Cytidine triphosphate + PA(i-13:0/i-14:0) => Pyrophosphate + CDP-DG(i-13:0/i-14:0); catalysed by Phosphatidate cytidylyltransferase 2
5. CDP-DG(i-13:0/i-14:0) + Glycerol 3-phosphate => PGP(i-13:0/i-14:0) + Cytidine monophosphate; catalysed by CDP-diacylglycerol--glycerol-3-phosphate 3-phosphatidyltransferase, mitochondrial

## Proteins
Glycerol-3-phosphate dehydrogenase [NAD(+)], cytoplasmic (Gpd1, P13707); Glycerol-3-phosphate dehydrogenase [NAD(+)], cytoplasmic (Gpd1, Q5DTS5); 1-Acyl-sn-glycerol-3-phosphate acyltransferase epsilon (Agpat5, Q9D1E8); 1-acyl-sn-glycerol-3-phosphate acyltransferase epsilon (Agpat5, Q8CGN6); Phosphatidate cytidylyltransferase 2 (Cds2, Q99L43); Phosphatidate cytidylyltransferase 2 (Cds2, Q6NSU1); CDP-diacylglycerol--glycerol-3-phosphate 3-phosphatidyltransferase, mitochondrial (Pgs1, Q8BHF7); CDP-diacylglycerol--glycerol-3-phosphate 3-phosphatidyltransferase, mitochondrial (Pgs1, Q8R4R7); Phosphatidylglycerophosphatase and protein-tyrosine phosphatase 1 (Ptpmt1, Q66GT5); Phosphatidylglycerophosphatase and protein-tyrosine phosphatase 1 (Ptpmt1, Q9D622); Glycerol-3-phosphate acyltransferase; Cardiolipin synthase

## Genes in the diagram
Gpam, Crls1

## Metabolites
CDP-DG(a-17:0/i-19:0); CDP-DG(i-13:0/i-14:0); Coenzyme A; Cytidine monophosphate; Cytidine triphosphate; Dihydroxyacetone phosphate; Glycerol 3-phosphate; Hydrogen Ion; Isotetradecanoyl-CoA; Isotridecanoyl-CoA; LysoPA(i-13:0/0:0); NAD; NADH; PA(i-13:0/i-14:0); PG(16:0/16:0); PGP(i-13:0/i-14:0); Phosphate; Pyrophosphate; Water

## Summary
Cardiolipin (CL) is an important component of the inner mitochondrial membrane where it constitutes about 20% of the total lipid composition. It is essential for the optimal function of numerous enzymes that are involved in mitochondrial energy metabolism (Wikipedia). Cardiolipin biosynthesis occurs mainly in the mitochondria, but there also exists an alternative synthesis route for CDP-diacylglycerol that takes place in the endoplasmic reticulum. This second route may supplement this pathway. All membrane-localized enzymes are coloured dark green in the image. First, dihydroxyacetone phosphate (or glycerone phosphate) from glycolysis is used by the cytosolic enzyme glycerol-3-phosphate dehydrogenase [NAD(+)] to synthesize sn-glycerol 3-phosphate. Second, the mitochondrial outer membrane enzyme glycerol-3-phosphate acyltransferase esterifies an acyl-group to the sn-1 position of sn-glycerol 3-phosphate to form 1-acyl-sn-glycerol 3-phosphate (lysophosphatidic acid or LPA). Third, the enzyme 1-acyl-sn-glycerol-3-phosphate acyltransferase converts LPA into phosphatidic acid (PA or 1,2-diacyl-sn-glycerol 3-phosphate) by esterifying an acyl-group to the sn-2 position of the glycerol backbone. PA is then transferred to the inner mitochondrial membrane to continue cardiolipin synthesis. Fourth, magnesium-dependent phosphatidate cytidylyltransferase catalyzes the conversion of PA into CDP-diacylglycerol. Fifth, CDP-diacylglycerol--glycerol-3-phosphate 3-phosphatidyltransferase synthesizes phosphatidylglycerophosphate (PGP). Sixth, phosphatidylglycerophosphatase and protein-tyrosine phosphatase dephosphorylates PGP to form phosphatidylglycerol (PG). Last, cardiolipin synthase catalyzes the synthesis of cardiolipin by transferring a phosphatidyl group from a second CDP-diacylglycerol to PG. It requires a divalent metal cation cofactor.

## References
PMID 3027100, PMID 3755721, PMID 3015943, PMID 1721057, PMID 16682971, PMID 16141072